Transport in Ruminococcaceae bacterium CIM:MAG 577 (metagenomic species pangenome msp_1188)
Subsystem of Gut microbiome atlas model msp_1188, a genome-scale metabolic model of Ruminococcaceae bacterium CIM:MAG 577 (metagenomic species pangenome msp_1188). It holds 146 reactions.
The model file names no subsystems; reactions are grouped by the subsystem or pathway that their identifiers have in BiGG, VMH, KEGG or MetaCyc, so a group may be only a fragment of its pathway.

reaction | equation | compartment | EC | gene rule | PMID
cytochrome-c peroxidase | 2 Cytochrome c2+ [cytosol] + 2 H+ [extracellular] + H2O2 [extracellular] → 2 Cytochrome c3+ [cytosol] + 2 H2O [extracellular] | several | 1.11.1.5 | - | -
t_Cl | Cl- [boundary] ⇌ Cl- [cytosol] | several | - | - | -
t_Sulfate | Sulfate [boundary] ⇌ Sulfate [cytosol] | several | - | - | -
t_Cu2+ | Cu2+ [boundary] ⇌ Cu2+ [cytosol] | several | - | - | -
t_Mg | Mg [boundary] ⇌ Mg [cytosol] | several | - | - | -
t_Ca2+ | Ca2+ [boundary] ⇌ Ca2+ [cytosol] | several | - | - | -
t_NH3 | NH3 [boundary] ⇌ NH3 [cytosol] | several | - | - | -
t_H2O | H2O [boundary] ⇌ H2O [cytosol] | several | - | - | -
t_Biomass | Biomass [boundary] ⇌ Biomass [cytosol] | several | - | - | -
t_Butyrate | Butyrate [boundary] ⇌ Butyrate [cytosol] | several | - | - | -
t_D-Lactate | D-Lactate [boundary] ⇌ D-Lactate [cytosol] | several | - | - | -
t_Ethanol | Ethanol [boundary] ⇌ Ethanol [cytosol] | several | - | - | -
t_Formate | Formate [boundary] ⇌ Formate [cytosol] | several | - | - | -
t_H2 | H2 [boundary] ⇌ H2 [cytosol] | several | - | - | -
t_L-Lactate | L-Lactate [boundary] ⇌ L-Lactate [cytosol] | several | - | - | -
t_Nitrite | Nitrite [boundary] ⇌ Nitrite [cytosol] | several | - | - | -
t_Phosphate | Phosphate [boundary] ⇌ Phosphate [cytosol] | several | - | - | -
t_Propionate | Propionate [boundary] ⇌ Propionate [cytosol] | several | - | - | -
t_O2 | O2 [boundary] ⇌ O2 [cytosol] | several | - | - | -
t_D-Glucose | D-Glucose [boundary] ⇌ D-Glucose [cytosol] | several | - | - | -
t_CO2 | CO2 [boundary] ⇌ CO2 [cytosol] | several | - | - | -
t_Acetate | Acetate [boundary] ⇌ Acetate [cytosol] | several | - | - | -
t_Succinate | Succinate [boundary] ⇌ Succinate [cytosol] | several | - | - | -
t_(S,S)-2,3-Butanediol | (S,S)-2,3-Butanediol [boundary] ⇌ (S,S)-2,3-Butanediol [cytosol] | several | - | - | -
t_H2S | H2S [boundary] ⇌ H2S [cytosol] | several | - | - | -
t_Fe2 | Fe2+ [boundary] ⇌ Fe2+ [cytosol] | several | - | - | -
t_fe3 | fe3 [boundary] ⇌ fe3 [cytosol] | several | - | - | -
t_Acetaldehyde | Acetaldehyde [boundary] ⇌ Acetaldehyde [cytosol] | several | - | - | -
t_Adenosine | Adenosine [boundary] ⇌ Adenosine [cytosol] | several | - | - | -
t_AMP | AMP [boundary] ⇌ AMP [cytosol] | several | - | - | -
t_Amylotriose | Amylotriose [boundary] ⇌ Amylotriose [cytosol] | several | - | - | -
t_Choline | Choline [boundary] ⇌ Choline [cytosol] | several | - | - | -
t_Cytidine | Cytidine [boundary] ⇌ Cytidine [cytosol] | several | - | - | -
t_Cytosine | Cytosine [boundary] ⇌ Cytosine [cytosol] | several | - | - | -
t_DAlanine | D-Alanine [boundary] ⇌ D-Alanine [cytosol] | several | - | - | -
t_Deoxyadenosine | Deoxyadenosine [boundary] ⇌ Deoxyadenosine [cytosol] | several | - | - | -
t_Deoxycytidine | Deoxycytidine [boundary] ⇌ Deoxycytidine [cytosol] | several | - | - | -
t_Deoxyguanosine | Deoxyguanosine [boundary] ⇌ Deoxyguanosine [cytosol] | several | - | - | -
t_Deoxyinosine | Deoxyinosine [boundary] ⇌ Deoxyinosine [cytosol] | several | - | - | -
t_Deoxyuridine | Deoxyuridine [boundary] ⇌ Deoxyuridine [cytosol] | several | - | - | -
t_DRibose | D-Ribose [boundary] ⇌ D-Ribose [cytosol] | several | - | - | -
t_Glycerol | Glycerol [boundary] ⇌ Glycerol [cytosol] | several | - | - | -
t_GSH | GSH [boundary] ⇌ GSH [cytosol] | several | - | - | -
t_Guanine | Guanine [boundary] ⇌ Guanine [cytosol] | several | - | - | -
t_H2S2O3 | H2S2O3 [boundary] ⇌ H2S2O3 [cytosol] | several | - | - | -
t_Heme | Heme [boundary] ⇌ Heme [cytosol] | several | - | - | -
t_Homocysteine | Homocysteine [boundary] ⇌ Homocysteine [cytosol] | several | - | - | -
t_HYXN | HYXN [boundary] ⇌ HYXN [cytosol] | several | - | - | -
t_Inosine | Inosine [boundary] ⇌ Inosine [cytosol] | several | - | - | -
t_LACT | LACT [boundary] ⇌ LACT [cytosol] | several | - | - | -
t_LAlanine | L-Alanine [boundary] ⇌ L-Alanine [cytosol] | several | - | - | -
t_LArginine | L-Arginine [boundary] ⇌ L-Arginine [cytosol] | several | - | - | -
t_LAsparagine | L-Asparagine [boundary] ⇌ L-Asparagine [cytosol] | several | - | - | -
t_LAspartate | L-Aspartate [boundary] ⇌ L-Aspartate [cytosol] | several | - | - | -
t_LCysteine | L-Cysteine [boundary] ⇌ L-Cysteine [cytosol] | several | - | - | -
t_LGlutamate | L-Glutamate [boundary] ⇌ L-Glutamate [cytosol] | several | - | - | -
t_LGlutamine | L-Glutamine [boundary] ⇌ L-Glutamine [cytosol] | several | - | - | -
t_LHistidine | L-Histidine [boundary] ⇌ L-Histidine [cytosol] | several | - | - | -
t_LInositol | L-Inositol [boundary] ⇌ L-Inositol [cytosol] | several | - | - | -
t_LIsoleucine | L-Isoleucine [boundary] ⇌ L-Isoleucine [cytosol] | several | - | - | -
t_LLeucine | L-Leucine [boundary] ⇌ L-Leucine [cytosol] | several | - | - | -
t_LLysine | L-Lysine [boundary] ⇌ L-Lysine [cytosol] | several | - | - | -
t_LMethionine | L-Methionine [boundary] ⇌ L-Methionine [cytosol] | several | - | - | -
t_LPhenylalanine | L-Phenylalanine [boundary] ⇌ L-Phenylalanine [cytosol] | several | - | - | -
t_LThreonine | L-Threonine [boundary] ⇌ L-Threonine [cytosol] | several | - | - | -
t_LTryptophan | L-Tryptophan [boundary] ⇌ L-Tryptophan [cytosol] | several | - | - | -
t_LTyrosine | L-Tyrosine [boundary] ⇌ L-Tyrosine [cytosol] | several | - | - | -
t_LValine | L-Valine [boundary] ⇌ L-Valine [cytosol] | several | - | - | -
t_Maltose | Maltose [boundary] ⇌ Maltose [cytosol] | several | - | - | -
t_Niacin | Niacin [boundary] ⇌ Niacin [cytosol] | several | - | - | -
t_Ornithine | Ornithine [boundary] ⇌ Ornithine [cytosol] | several | - | - | -
t_PPi | PPi [boundary] ⇌ PPi [cytosol] | several | - | - | -
t_Pyridoxol | Pyridoxol [boundary] ⇌ Pyridoxol [cytosol] | several | - | - | -
t_XAN | XAN [boundary] ⇌ XAN [cytosol] | several | - | - | -
t_5Deoxyadenosine | 5'-Deoxyadenosine [boundary] ⇌ 5'-Deoxyadenosine [cytosol] | several | - | - | -
t_Acetoacetate | Acetoacetate [boundary] ⇌ Acetoacetate [cytosol] | several | - | - | -
t_Calomide | Calomide [boundary] ⇌ Calomide [cytosol] | several | - | - | -
t_Cbl | Cbl [boundary] ⇌ Cbl [cytosol] | several | - | - | -
t_Citrate | Citrate [boundary] ⇌ Citrate [cytosol] | several | - | - | -
t_CysGly | Cys-Gly [boundary] ⇌ Cys-Gly [cytosol] | several | - | - | -
t_Glycine | Glycine [boundary] ⇌ Glycine [cytosol] | several | - | - | -
t_Glycolaldehyde | Glycolaldehyde [boundary] ⇌ Glycolaldehyde [cytosol] | several | - | - | -
t_LProline | L-Proline [boundary] ⇌ L-Proline [cytosol] | several | - | - | -
t_Maltohexaose | Maltohexaose [boundary] ⇌ Maltohexaose [cytosol] | several | - | - | -
t_Methanol | Methanol [boundary] ⇌ Methanol [cytosol] | several | - | - | -
t_NAcetylDglucosamine | N-Acetyl-D-glucosamine [boundary] ⇌ N-Acetyl-D-glucosamine [cytosol] | several | - | - | -
t_PM | PM [boundary] ⇌ PM [cytosol] | several | - | - | -
t_Putrescine | Putrescine [boundary] ⇌ Putrescine [cytosol] | several | - | - | -
t_Pyridoxal | Pyridoxal [boundary] ⇌ Pyridoxal [cytosol] | several | - | - | -
t_Riboflavin | Riboflavin [boundary] ⇌ Riboflavin [cytosol] | several | - | - | -
t_Sorbitol | Sorbitol [boundary] ⇌ Sorbitol [cytosol] | several | - | - | -
t_Spermidine | Spermidine [boundary] ⇌ Spermidine [cytosol] | several | - | - | -
t_Sucrose | Sucrose [boundary] ⇌ Sucrose [cytosol] | several | - | - | -
t_Thiamin | Thiamin [boundary] ⇌ Thiamin [cytosol] | several | - | - | -
t_Thymidine | Thymidine [boundary] ⇌ Thymidine [cytosol] | several | - | - | -
t_Thyminose | Thyminose [boundary] ⇌ Thyminose [cytosol] | several | - | - | -
t_Uracil | Uracil [boundary] ⇌ Uracil [cytosol] | several | - | - | -
t_Uridine | Uridine [boundary] ⇌ Uridine [cytosol] | several | - | - | -
t_Mn2+ | Mn2+ [boundary] ⇌ Mn2+ [cytosol] | several | - | - | -
t_Fumarate | Fumarate [boundary] ⇌ Fumarate [cytosol] | several | - | - | -
t_Adenine | Adenine [boundary] ⇌ Adenine [cytosol] | several | - | - | -
t_Nicotinamide | Nicotinamide [boundary] ⇌ Nicotinamide [cytosol] | several | - | - | -
t_4-Hydroxybenzoate | 4-Hydroxybenzoate [boundary] ⇌ 4-Hydroxybenzoate [cytosol] | several | - | - | -
t_Co2+ | Co2+ [boundary] ⇌ Co2+ [cytosol] | several | - | - | -
t_D-Glutamate | D-Glutamate [boundary] ⇌ D-Glutamate [cytosol] | several | - | - | -
t_Chorismate | Chorismate [boundary] ⇌ Chorismate [cytosol] | several | - | - | -
t_Folate | Folate [boundary] ⇌ Folate [cytosol] | several | - | - | -
t_N-Acetyl-D-mannosamine | N-Acetyl-D-mannosamine [boundary] ⇌ N-Acetyl-D-mannosamine [cytosol] | several | - | - | -
t_Siroheme | Siroheme [boundary] ⇌ Siroheme [cytosol] | several | - | - | -
t_Menaquinone 7 | Menaquinone 7 [boundary] ⇌ Menaquinone 7 [cytosol] | several | - | - | -
NADH dehydrogenase (menaquinone-7 & 4 protons) | NADH [cytosol] + 5 H+ [cytosol] + Menaquinone 7 [cytosol] → NAD [cytosol] + mql7 [cytosol] + 4 H+ [extracellularC] | several | 1.6.5.3 | - | -
NADH dehydrogenase (Menaquinone 7 & 2 protons) | NADH [cytosol] + 3 H+ [cytosol] + Menaquinone 7 [cytosol] → NAD [cytosol] + mql7 [cytosol] + 2 H+ [extracellularC] | several | - | - | -
t_2-Demethylmenaquinone 8 | 2-Demethylmenaquinone 8 [boundary] ⇌ 2-Demethylmenaquinone 8 [cytosol] | several | - | - | -
NADH dehydrogenase (demethylmenaquinone-8 & 3 protons) (periplasm) | NADH [cytosol] + 2-Demethylmenaquinone 8 [cytosol] + H+ [extracellularC] → NAD [cytosol] + 2-Demethylmenaquinol 8 [cytosol] | several | 1.6.5.3 | - | -
NADH dehydrogenase (demethylmenaquinone-8 & 2.8 protons) | NADH [cytosol] + 3.8 H+ [cytosol] + 2-Demethylmenaquinone 8 [cytosol] → NAD [cytosol] + 2-Demethylmenaquinol 8 [cytosol] + 2.8 H+ [extracellularC] | several | 1.6.5.3 | - | -
t_Menaquinone 8 | Menaquinone 8 [boundary] ⇌ Menaquinone 8 [cytosol] | several | - | - | -
NADH dehydrogenase (menaquinone-8 & 3 protons) (periplasm) | NADH [cytosol] + 4 H+ [cytosol] + Menaquinone 8 [cytosol] → NAD [cytosol] + Menaquinol 8 [cytosol] + 3 H+ [extracellularC] | several | 1.6.5.3 | - | -
NADH dehydrogenase (menaquinone-8 & 2 protons) | NADH [cytosol] + 3 H+ [cytosol] + Menaquinone 8 [cytosol] → NAD [cytosol] + Menaquinol 8 [cytosol] + 2 H+ [extracellularC] | several | 1.6.5.3 | - | -
t_Ubiquinone-8 | Ubiquinone-8 [boundary] ⇌ Ubiquinone-8 [cytosol] | several | - | - | -
t_2-Oxobutyrate | 2-Oxobutyrate [boundary] ⇌ 2-Oxobutyrate [cytosol] | several | - | - | -
t_Glycerol-3-phosphate | Glycerol-3-phosphate [boundary] ⇌ Glycerol-3-phosphate [cytosol] | several | - | - | -
t_H+ | H+ [boundary] ⇌ H+ [cytosol] | several | - | - | -
t_indol | indol [boundary] ⇌ indol [cytosol] | several | - | - | -
t_Nicotinamide ribonucleotide | Nicotinamide ribonucleotide [boundary] ⇌ Nicotinamide ribonucleotide [cytosol] | several | - | - | -
t_PAN | PAN [boundary] ⇌ PAN [cytosol] | several | - | - | -
t_Pyridoxal phosphate | Pyridoxal phosphate [boundary] ⇌ Pyridoxal phosphate [cytosol] | several | - | - | -
t_Zn2+ | Zn2+ [boundary] ⇌ Zn2+ [cytosol] | several | - | - | -
t_1,2-Diacyl-sn-glycerol dioctadecanoyl | 1,2-Diacyl-sn-glycerol dioctadecanoyl [boundary] ⇌ 1,2-Diacyl-sn-glycerol dioctadecanoyl [cytosol] | several | - | - | -
t_meso-2,6-Diaminopimelate | meso-2,6-Diaminopimelate [boundary] ⇌ meso-2,6-Diaminopimelate [cytosol] | several | - | - | -
t_L-Serine | L-Serine [boundary] ⇌ L-Serine [cytosol] | several | - | - | -
t_D-Fructose | D-Fructose [boundary] ⇌ D-Fructose [cytosol] | several | - | - | -
t_D-Mannose | D-Mannose [boundary] ⇌ D-Mannose [cytosol] | several | - | - | -
t_Oxalate | Oxalate [boundary] ⇌ Oxalate [cytosol] | several | - | - | -
t_beta D-Galactose | beta D-Galactose [boundary] ⇌ beta D-Galactose [cytosol] | several | - | - | -
t_Starch | Starch [boundary] ⇌ Starch [cytosol] | several | - | - | -
t_Melibiose | Melibiose [boundary] ⇌ Melibiose [cytosol] | several | - | - | -
t_Amylose | Amylose [boundary] ⇌ Amylose [cytosol] | several | - | - | -
t_Raffinose_Melitose | Melitose [boundary] ⇌ Melitose [cytosol] | several | - | - | -
t_Isovaleric_acid | Isovaleric acid [boundary] ⇌ Isovaleric acid [cytosol] | several | - | - | -
t_H2O2 | H2O2 [boundary] ⇌ H2O2 [cytosol] | several | - | - | -
NADH dehydrogenase (ubiquinone-8 & 3 protons) (periplasm) | NADH [cytosol] + 4 H+ [cytosol] + Ubiquinone-8 [cytosol] → NAD [cytosol] + Ubiquinol-8 [cytosol] + 3 H+ [extracellularC] | several | 1.6.5.3 | - | -
NADH:ubiquinone oxidoreductase | QH2 [cytosol] → Q [cytosol] + 2 H+ [extracellularC] | several | 1.6.5.3, 1.6.99.3 | - | -
NADH dehydrogenase (ubiquinone-8 & 4 protons) | NADH [cytosol] + 5 H+ [cytosol] + Ubiquinone-8 [cytosol] → NAD [cytosol] + Ubiquinol-8 [cytosol] + 4 H+ [extracellularC] | several | 1.6.5.3 | - | -
NADH dehydrogenase (methylmenaquinone-7 & 4 protons) | NADH [cytosol] + 5 H+ [cytosol] + methylmenaquinone 7 [cytosol] → NAD [cytosol] + methymenaquinol 7 [cytosol] + 4 H+ [extracellularC] | several | 1.6.5.3 | - | -
NADH dehydrogenase (ubiquinone-8 & 3.5 protons) | NADH [cytosol] + 4.5 H+ [cytosol] + Ubiquinone-8 [cytosol] → NAD [cytosol] + Ubiquinol-8 [cytosol] + 3.5 H+ [extracellularC] | several | 1.6.5.3 | - | -
t_Sulfite | Sulfite [boundary] ⇌ Sulfite [cytosol] | several | - | - | -